One subsystem of AGORA2 Helicobacter pylori HP250ASi, a genome-scale metabolic model of Helicobacter pylori HP250ASi, version 2.01: 10 reactions and 12 genes.
Reactions are grouped by the subsystem they have in other AGORA2 strains.

1. Phosphoacetylglucosamine Mutase, EC 5.4.2.3
   N-acetyl-D-glucosamine 6-phosphate(2-) ⇌ N-Acetyl-D-glucosamine 1-phosphate  (cytoplasm)
   Genes: WP_001949648.1 or HMPREF1441_RS03475

2. UDP-N-Acetylglucosamine Diphosphorylase, EC 2.7.7.23
   N-Acetyl-D-glucosamine 1-phosphate + H+ + UTP → Diphosphate + UDP-N-acetyl-alpha-D-glucosamine(2-)  (cytoplasm)
   Genes: 1159069.3.210_5_4.peg

3. UDP-N-Acetylglucosamine 4-Epimerase, EC 5.1.3.7
   UDP-N-acetyl-alpha-D-glucosamine(2-) ⇌ UDP-N-acetyl-D-galactosamine(2-)  (cytoplasm)
   Genes: WP_001186054.1 or HMPREF1441_RS00380

4. UDP-N-acetylglucosamine acyltransferase, EC 2.3.1.129
   (R)-3-Hydroxytetradecanoyl-[acyl-carrier protein] + UDP-N-acetyl-alpha-D-glucosamine(2-) ⇌ acyl carrier protein + UDP-3-O-(3-hydroxytetradecanoyl)-N-acetylglucosamine  (cytoplasm)
   Genes: HMPREF1441_RS01085 or WP_001950284.1

5. UDP-N-acetylglucosamine 1-carboxyvinyltransferase (EC 2.5.1.7)
   Phosphoenolpyruvate + UDP-N-acetyl-alpha-D-glucosamine(2-) ⇌ phosphate + UDP-N-acetyl-3-O-(1-carboxyvinyl)-D-glucosamine  (cytoplasm)
   Genes: WP_001949609.1 or HMPREF1441_RS06870

6. N-Acetylneuraminate 9-Phosphate Pyruvate-Lyase (Pyruvate-Phosphorylating), EC 2.5.1.57
   N-acetyl-D-mannosamine 6-phosphate(2-) + H2O + Phosphoenolpyruvate → N-Acetylneuraminate 9-phosphate + phosphate  (cytoplasm)
   Genes: WP_001949763.1

7. N-acetylneuraminate synthase, EC 2.5.1.56, 4.1.3.19
   N-acetyl-D-mannosamine + H2O + Phosphoenolpyruvate → N-acetylneuraminate + phosphate  (cytoplasm)
   Genes: WP_001949763.1

8. CMP Sialic Acid Synthase, EC 2.7.7.43
   N-acetylneuraminate + CTP → CMP-N-acetyl-beta-neuraminate(2-) + Diphosphate  (cytoplasm)
   Genes: HMPREF1441_RS04245

9. UDPglucosamine 4-epimerase
   UDP-glucosamine ⇌ UDP-galactosamine  (cytoplasm)
   Genes: HMPREF1441_RS00380 or WP_001186054.1

10. Glutamine-Fructose-6-Phosphate Transaminase, EC 2.6.1.16
   D-Fructose 6-phosphate + L-glutamine → D-Glucosamine 6-phosphate + L-glutamate  (cytoplasm)
   Genes: 1159069.3.812.peg

Genes: WP_001949648.1, HMPREF1441_RS03475, WP_001949763.1, HMPREF1441_RS04245, HMPREF1441_RS00380, WP_001186054.1, 1159069.3.812.peg, HMPREF1441_RS01085, WP_001950284.1, WP_001949609.1, HMPREF1441_RS06870, 1159069.3.210_5_4.peg

Subsystem: Aminosugar metabolism